Transport, Endoplasmic Reticular in an organism or community that the file does not name
Subsystem of Skeletal Muscle ['T1(81405)'] (ACabbia/tissueModels-distance), a genome-scale metabolic model of an organism or community that the file does not name. It holds 64 reactions and 7 genes.
The model file names no subsystems; reactions are grouped by the subsystem or pathway that their identifiers have in BiGG, VMH, KEGG or MetaCyc, so a group may be only a fragment of its pathway.

- 5alpha-Dihydrotestosterone glucuronide [cytoplasm] <-> 5alpha-Dihydrotestosterone glucuronide [endoplasmic reticulum]. glucuronidated compound transport, no gene assigned.
- 17beta-hydroxy-5alpha-androstan-3-one [endoplasmic reticulum] <-> 17beta-hydroxy-5alpha-androstan-3-one [cytoplasm]. 5 alpha dihydrotesterone intracellular transport, no gene assigned.
- cholesta-5,7-dien-3beta-ol [endoplasmic reticulum] <-> cholesta-5,7-dien-3beta-ol [cytoplasm]. cholesterol precursor intracellular transport, no gene assigned.
- acetyl-CoA(4-) [cytoplasm] <-> acetyl-CoA(4-) [endoplasmic reticulum]. acetyl-coa transport, encoded by HGNC:95.
- androsterone 3-glucosiduronic acid [cytoplasm] <-> androsterone 3-glucosiduronic acid [endoplasmic reticulum]. glucuronidated compound transport (ER), no gene assigned.
- androsterone [endoplasmic reticulum] <-> androsterone [cytoplasm]. androsterone intracellular transport, no gene assigned.
- arachidonate [cytoplasm] <-> arachidonate [endoplasmic reticulum]. intracellular transport, no gene assigned.
- protein-linked asparagine residue (N-glycosylation site) [endoplasmic reticulum] <-> protein-linked asparagine residue (N-glycosylation site) [lysosome]. Asn-X-Ser/Thr transport (from ER to lysosome), no gene assigned.
- ADP(3-) [endoplasmic reticulum] + ATP(4-) [cytoplasm] <-> ADP(3-) [cytoplasm] + ATP(4-) [endoplasmic reticulum]. ADP/ATP transporter, endoplasmic reticulum (EC 2.7.4.6), no gene assigned.
- AMP(2-) [endoplasmic reticulum] + ATP(4-) [cytoplasm] <-> AMP(2-) [cytoplasm] + ATP(4-) [endoplasmic reticulum]. AMP/ATP transporter, endoplasmic reticulum, no gene assigned.
- N-acylsphingosine [cytoplasm] <-> N-acylsphingosine [endoplasmic reticulum]. ceramide transport protein, encoded by HGNC:2205.
- D-glucosyl-N-acylsphingosine [cytoplasm] <-> D-glucosyl-N-acylsphingosine [endoplasmic reticulum]. ceramide transport protein, encoded by HGNC:2205.
- CO2 [cytoplasm] <-> CO2 [endoplasmic reticulum]. CO2 endoplasmic reticular transport via diffusion, no gene assigned.
- coenzyme A(4-) [cytoplasm] <-> coenzyme A(4-) [endoplasmic reticulum]. COA transporter, endoplasmic reticulum, no gene assigned.
- diglyceride [endoplasmic reticulum] -> diglyceride [cytoplasm]. diacylglycerol ER export, no gene assigned.
- 17beta-estradiol [endoplasmic reticulum] <-> 17beta-estradiol [cytoplasm]. estradiol intracellular transport, no gene assigned.
- Estrone cytosol [endoplasmic reticulum] <-> Estrone cytosol [cytoplasm]. estrone intracellular transport, no gene assigned.
- FADH2(2-) [cytoplasm] -> FADH2(2-) [endoplasmic reticulum]. FADH2 transporter, endoplasmic reticulum, no gene assigned.
- FAD [endoplasmic reticulum] -> FAD [cytoplasm]. FAD transporter, endoplasmic reticulum, no gene assigned.
- formate [cytoplasm] <-> formate [endoplasmic reticulum]. FOR transporter, endoplasmic reticulum, no gene assigned.
- D-glucopyranose 6-phosphate(2-) [cytoplasm] <-> D-glucopyranose 6-phosphate(2-) [endoplasmic reticulum]. glucose 6-phosphate endoplasmic reticular transport via diffusion, encoded by HGNC:4061.
- N-acetyl-D-glucosaminylphosphatidylinositol [cytoplasm] -> N-acetyl-D-glucosaminylphosphatidylinositol [endoplasmic reticulum]. glucosaminyl-acylphosphatidylinositol ER flippase, no gene assigned.
- D-glucopyranose [cytoplasm] <-> D-glucopyranose [endoplasmic reticulum]. glucose transport, endoplasmic reticulum, no gene assigned.
- D-glucuronate [cytoplasm] -> D-glucuronate [endoplasmic reticulum]. glucuronate endoplasmic reticular transport, no gene assigned.
- L-glutamate(1-) [cytoplasm] <-> L-glutamate(1-) [endoplasmic reticulum]. intracellular transport, no gene assigned.
- glutathionate(1-) [cytoplasm] <-> glutathionate(1-) [endoplasmic reticulum]. glutathione transport via diffusion, no gene assigned.
- L-gulonate [endoplasmic reticulum] -> L-gulonate [cytoplasm]. L-gulonate endoplasmic reticular export, no gene assigned.
- H2O [cytoplasm] <-> H2O [endoplasmic reticulum]. H2O endoplasmic reticulum transport, no gene assigned.
- palmitate [endoplasmic reticulum] -> palmitate [cytoplasm]. palmitate ER export, no gene assigned.
- H+ [cytoplasm] <-> H+ [endoplasmic reticulum]. H transporter, endoplasmic reticulum, no gene assigned.
- leukotriene A4(1-) [cytoplasm] <-> leukotriene A4(1-) [endoplasmic reticulum]. leukotriene intracellular transport, no gene assigned.
- leukotriene D4 [cytoplasm] <-> leukotriene D4 [endoplasmic reticulum]. leukotriene intracellular transport, no gene assigned.
- D-mannose [endoplasmic reticulum] -> D-mannose [cytoplasm]. mannose efflux from endoplasmic reticulum, no gene assigned.
- NADPH(4-) [cytoplasm] -> NADPH(4-) [endoplasmic reticulum]. NADPH transporter, endoplasmic reticulum, no gene assigned.
- NADP(3-) [endoplasmic reticulum] -> NADP(3-) [cytoplasm]. NADP transporter, endoplasmic reticulum, no gene assigned.
- dioxygen [cytoplasm] <-> dioxygen [endoplasmic reticulum]. O2  transport, endoplasmic reticulum, no gene assigned.
- phosphatidylethanolamine [cytoplasm] <-> phosphatidylethanolamine [endoplasmic reticulum]. phosphatidylethanolamine scramblase, no gene assigned.
- phosphate [endoplasmic reticulum] <-> phosphate [cytoplasm]. phosphate transport, endoplasmic reticulum, encoded by HGNC:4061.
- diphosphate(3-) [cytoplasm] <-> diphosphate(3-) [endoplasmic reticulum]. Diphosphate transporter, endoplasmic reticulum, no gene assigned.
- phosphate [endoplasmic reticulum] + diphosphate(3-) [cytoplasm] <-> phosphate [cytoplasm] + diphosphate(3-) [endoplasmic reticulum]. Utilized transport, no gene assigned.
- sphingosine 1-phosphate(1-) [cytoplasm] <-> sphingosine 1-phosphate(1-) [endoplasmic reticulum]. sphingosine-1-phosphate transport, no gene assigned.
- testosterone 17-glucosiduronic acid [cytoplasm] <-> testosterone 17-glucosiduronic acid [endoplasmic reticulum]. glucuronidated compound transport, no gene assigned.
- testosterone [endoplasmic reticulum] <-> testosterone [cytoplasm]. testosterone intracellular transport, no gene assigned.
- 7alpha,12alpha-dihydroxycholest-4-en-3-one [cytoplasm] <-> 7alpha,12alpha-dihydroxycholest-4-en-3-one [endoplasmic reticulum]. lipid, flip-flop intracellular transport, no gene assigned.
- 7alpha,26-dihydroxycholesterol [endoplasmic reticulum] <-> 7alpha,26-dihydroxycholesterol [cytoplasm]. 27 trihydroxy cholesterol transport, no gene assigned.
- D-ribulose 5-phosphate(2-) [cytoplasm] <-> D-ribulose 5-phosphate(2-) [endoplasmic reticulum]. Free diffusion, no gene assigned.
- aldehydo-N-acetyl-D-mannosamine [endoplasmic reticulum] -> aldehydo-N-acetyl-D-mannosamine [extracellular space]. Postulated transport reaction, no gene assigned.
- N-[(R)-pantothenoyl]-L-cysteinate [cytoplasm] <-> N-[(R)-pantothenoyl]-L-cysteinate [mitochondrion]. Postulated transport reaction, no gene assigned.
- 3alpha,7alpha-dihydroxy-5beta-cholestan-26-oic acid [cytoplasm] -> 3alpha,7alpha-dihydroxy-5beta-cholestan-26-oic acid [endoplasmic reticulum]. Transport reaction, no gene assigned.
- 3alpha,7alpha,12alpha-trihydroxy-5beta-cholestan-26-oic acid [cytoplasm] -> 3alpha,7alpha,12alpha-trihydroxy-5beta-cholestan-26-oic acid [endoplasmic reticulum]. Transport reaction, no gene assigned.
- linoleoyl-CoA [cytoplasm] <-> linoleoyl-CoA [endoplasmic reticulum]. Transport reaction, no gene assigned.
- taurolithocholic acid sulfate(2-) [cytoplasm] + ATP(4-) [cytoplasm] + H2O [cytoplasm] -> taurolithocholic acid sulfate(2-) [extracellular space] + ADP(3-) [cytoplasm] + H+ [cytoplasm] + phosphate [cytoplasm]. ATP-binding Cassette (ABC) TCDB:3.A.1.208.8, encoded by HGNC:51.
- gamma-linolenoyl-CoA(4-) [cytoplasm] <-> gamma-linolenoyl-CoA(4-) [endoplasmic reticulum]. Utilized transport, no gene assigned.
- 2-trans,6-trans-farnesyl diphosphate(3-) [cytoplasm] <-> 2-trans,6-trans-farnesyl diphosphate(3-) [endoplasmic reticulum]. transport of Farnesyl diphosphate into the endoplasmic reticulum, no gene assigned.
- UDP-alpha-D-glucuronate(3-) [endoplasmic reticulum] + UMP(2-) [cytoplasm] <-> UDP-alpha-D-glucuronate(3-) [cytoplasm] + UMP(2-) [endoplasmic reticulum]. UDPGlcA endoplasmic reticulum transport via UMP antiport, encoded by HGNC:20800.
- UDP-D-glucose(2-) [cytoplasm] + UMP(2-) [endoplasmic reticulum] <-> UDP-D-glucose(2-) [endoplasmic reticulum] + UMP(2-) [cytoplasm]. UDP-Glc endoplasmic reticulum transport via CMP antiport, no gene assigned.
- UDP-N-acetyl-alpha-D-glucosamine(2-) [cytoplasm] + UMP(2-) [endoplasmic reticulum] -> UDP-N-acetyl-alpha-D-glucosamine(2-) [endoplasmic reticulum] + UMP(2-) [cytoplasm]. Drug/Metabolite Transporter (DMT) TCDB:2.A.7.12.7, encoded by HGNC:11023.
- (R)-carnitine [cytoplasm] <-> (R)-carnitine [endoplasmic reticulum]. Active transport, no gene assigned.
- O-acetyl-L-carnitine [endoplasmic reticulum] + (R)-carnitine [cytoplasm] <-> O-acetyl-L-carnitine [cytoplasm] + (R)-carnitine [endoplasmic reticulum]. Mitochondrial Carrier (MC) TCDB:2.A.29.8.3, encoded by HGNC:1421.
- (R)-carnitine [cytoplasm] + O-palmitoyl-L-carnitine [endoplasmic reticulum] <-> (R)-carnitine [endoplasmic reticulum] + O-palmitoyl-L-carnitine [cytoplasm]. Facilitated diffusion, no gene assigned.
- (R)-carnitine [cytoplasm] + O-palmitoleoylcarnitine [endoplasmic reticulum] <-> (R)-carnitine [endoplasmic reticulum] + O-palmitoleoylcarnitine [cytoplasm]. Facilitated diffusion, no gene assigned.
- (R)-carnitine [cytoplasm] + O-linoelaidylcarnitine [endoplasmic reticulum] <-> (R)-carnitine [endoplasmic reticulum] + O-linoelaidylcarnitine [cytoplasm]. Facilitated diffusion, no gene assigned.
- (R)-carnitine [endoplasmic reticulum] + linoleate [cytoplasm] <-> (R)-carnitine [cytoplasm] + linoleate [endoplasmic reticulum]. Utilized transport, no gene assigned.
- (R)-carnitine [endoplasmic reticulum] + palmitoleate [cytoplasm] <-> (R)-carnitine [cytoplasm] + palmitoleate [endoplasmic reticulum]. Utilized transport, no gene assigned.

Genes: HGNC:95, HGNC:2205, HGNC:4061, HGNC:20800, HGNC:11023, HGNC:1421, HGNC:51